Biotin metabolism in Mycobacterium tuberculosis H37Rv
Subsystem of Mycobacterium_tuberculosis_H37Rv_SEED_model (yw595/SEED), a genome-scale metabolic model of Mycobacterium tuberculosis H37Rv. It holds 5 reactions and 5 genes.
The model file names no subsystems; reactions are grouped by the subsystem or pathway that their identifiers have in BiGG, VMH, KEGG or MetaCyc, so a group may be only a fragment of its pathway.

reaction | equation | compartment | EC | gene rule | PMID
rxn02297: 6-Carboxyhexanoyl-CoA:L-alanine C-carboxyhexanoyltransferase | L-Alanine + H+ + Pimeloyl-CoA -> CoA + CO2 + 8-Amino-7-oxononanoate | cytosol | 2.3.1.47 | peg.1571 | -
rxn02312: S-Adenosyl-L-methionine:8-amino-7-oxononanoate aminotransferase | S-Adenosyl-L-methionine + 8-Amino-7-oxononanoate <-> 7-8-Diaminononanoate + S-Adenosyl-4-methylthio-2-oxobutanoate | cytosol | 2.6.1.62 | peg.1570 | -
rxn02277: 7,8-Diaminononanoate:carbon-dioxide cyclo-ligase | ATP + CO2 + 7-8-Diaminononanoate -> ADP + Phosphate + 3 H+ + Dethiobiotin | cytosol | 6.3.3.3 | peg.1572 | -
rxn00792: Biotin:CoA ligase (AMP-forming) | PPi + Biotinyl-5-AMP -> ATP + H+ + BIOT | cytosol | 6.2.1.11 | peg.3282 | -
rxn08179: Biotin sulfoxide reductase | NADPH + H+ + d-biotin d-sulfoxide <-> H2O + NADP + BIOT | cytosol | - | peg.1444 | -

Genes: peg.1572, peg.1570, peg.1571, peg.3282, peg.1444